Pathway: Biosynthesis of amino acids - Rickettsia rhipicephali
KEGG pathway rre01230
Organism: Rickettsia rhipicephali (Prokaryotes > Bacteria > Alphaproteobacteria > Rickettsia)
Projected from a reference pathway through KEGG orthologs, so not all of it need apply to this organism.
Class: Pathway map

## Citrate cycle, first carbon oxidation, oxaloacetate => 2-oxoglutarate (module M00010, complete in this genome)
(1) Oxaloacetate + Acetyl-CoA => Citrate. Citrate + CoA <=> Acetyl-CoA + H2O + Oxaloacetate (R00351, EC 2.3.3.1). Catalysed by citrate synthase: gltA (MCC_00125).
(2) Citrate => Isocitrate. Citrate <=> cis-Aconitate + H2O (R01325, EC 4.2.1.3). Catalysed by aconitate hydratase A / 2-methylisocitrate dehydratase: MCC_07340. Then: Isocitrate <=> cis-Aconitate + H2O (R01900, EC 4.2.1.3). Catalysed by aconitate hydratase A / 2-methylisocitrate dehydratase: MCC_07340. Alternatively: Citrate <=> Isocitrate (R01324, EC 4.2.1.3). Catalysed by aconitate hydratase A / 2-methylisocitrate dehydratase: MCC_07340.
(3) Isocitrate => 2-Oxoglutarate. Isocitrate + NADP+ <=> Oxalosuccinate + NADPH + H+ (R01899, EC 1.1.1.42). Catalysed by isocitrate dehydrogenase: MCC_02560. Then: Oxalosuccinate <=> 2-Oxoglutarate + CO2 (R00268, EC 1.1.1.42). Catalysed by isocitrate dehydrogenase: MCC_02560. Alternatively: Isocitrate + NADP+ <=> 2-Oxoglutarate + CO2 + NADPH + H+ (R00267, EC 1.1.1.42). Catalysed by isocitrate dehydrogenase: MCC_02560.

## Lysine biosynthesis, succinyl-DAP pathway, aspartate => lysine (module M00016, partly present)
(1) L-Aspartate => 4-Phospho-L-aspartate. ATP + L-Aspartate <=> ADP + 4-Phospho-L-aspartate (R00480, EC 2.7.2.4). Catalysed by aspartate kinase: MCC_06990.
(2) 4-Phospho-L-aspartate => L-Aspartate 4-semialdehyde. L-Aspartate 4-semialdehyde + Orthophosphate + NADP+ <=> 4-Phospho-L-aspartate + NADPH + H+ (R02291, EC 1.2.1.11). Catalysed by aspartate-semialdehyde dehydrogenase: MCC_02970.
(3) L-Aspartate 4-semialdehyde => (2S,4S)-4-Hydroxy-2,3,4,5-tetrahydrodipicolinate. L-Aspartate 4-semialdehyde + Pyruvate <=> (2S,4S)-4-Hydroxy-2,3,4,5-tetrahydrodipicolinate + H2O (R10147, EC 4.3.3.7). Catalysed by 4-hydroxy-tetrahydrodipicolinate synthase: MCC_03885.
(4) (2S,4S)-4-Hydroxy-2,3,4,5-tetrahydrodipicolinate => 2,3,4,5-Tetrahydrodipicolinate. 2,3,4,5-Tetrahydrodipicolinate + NAD+ + H2O <=> (2S,4S)-4-Hydroxy-2,3,4,5-tetrahydrodipicolinate + NADH + H+ (R04198, EC 1.17.1.8). Catalysed by 4-hydroxy-tetrahydrodipicolinate reductase: MCC_01595. Alternatively: 2,3,4,5-Tetrahydrodipicolinate + NADP+ + H2O <=> (2S,4S)-4-Hydroxy-2,3,4,5-tetrahydrodipicolinate + NADPH + H+ (R04199, EC 1.17.1.8). Catalysed by 4-hydroxy-tetrahydrodipicolinate reductase: MCC_01595.
(5) 2,3,4,5-Tetrahydrodipicolinate => N-Succinyl-2-L-amino-6-oxoheptanedioate. Succinyl-CoA + 2,3,4,5-Tetrahydrodipicolinate + H2O <=> CoA + N-Succinyl-2-L-amino-6-oxoheptanedioate (R04365, EC 2.3.1.117). Catalysed by 2,3,4,5-tetrahydropyridine-2,6-dicarboxylate N-succinyltransferase: dapD (MCC_01920).
(6) N-Succinyl-2-L-amino-6-oxoheptanedioate => N-Succinyl-LL-2,6-diaminoheptanedioate. Reaction R04475. No gene is listed for this step.
(7) N-Succinyl-LL-2,6-diaminoheptanedioate => LL-2,6-Diaminoheptanedioate. N-Succinyl-LL-2,6-diaminoheptanedioate + H2O <=> Succinate + LL-2,6-Diaminoheptanedioate (R02734, EC 3.5.1.18). Catalysed by succinyl-diaminopimelate desuccinylase: MCC_00310.
(8) LL-2,6-Diaminoheptanedioate <=> meso-2,6-Diaminoheptanedioate (R02735, EC 5.1.1.7). Catalysed by diaminopimelate epimerase: dapF (MCC_03805).
(9) meso-2,6-Diaminoheptanedioate => L-Lysine. Reaction R00451. No gene is listed for this step.

## Further reactions
  3-Methyl-2-oxobutanoic acid <=> L-Valine. L-Valine + 2-Oxoglutarate <=> 3-Methyl-2-oxobutanoic acid + L-Glutamate (R01214, EC 2.6.1.42). Catalysed by branched-chain amino acid aminotransferase: MCC_03880.
  (S)-3-Methyl-2-oxopentanoic acid <=> L-Isoleucine. L-Isoleucine + 2-Oxoglutarate <=> (S)-3-Methyl-2-oxopentanoic acid + L-Glutamate (R02199, EC 2.6.1.42). Catalysed by branched-chain amino acid aminotransferase: MCC_03880.
  N-Acetyl-L-glutamate => N-Acetyl-L-glutamate 5-phosphate. ATP + N-Acetyl-L-glutamate <=> ADP + N-Acetyl-L-glutamate 5-phosphate (R02649, EC 2.7.2.8). Catalysed by acetylglutamate kinase: MCC_01325.
  D-Ribulose 5-phosphate <=> D-Ribose 5-phosphate. D-Ribose 5-phosphate <=> D-Ribulose 5-phosphate (R01056, EC 5.3.1.6). Catalysed by ribose 5-phosphate isomerase B: MCC_02850.
  Phenylpyruvate => L-Phenylalanine. L-Phenylalanine + 2-Oxoglutarate <=> Phenylpyruvate + L-Glutamate (R00694, EC 2.6.1.1). Catalysed by aspartate aminotransferase: MCC_01210.
  3-(4-Hydroxyphenyl)pyruvate => L-Tyrosine. L-Tyrosine + 2-Oxoglutarate <=> 3-(4-Hydroxyphenyl)pyruvate + L-Glutamate (R00734, EC 2.6.1.1). Catalysed by aspartate aminotransferase: MCC_01210.
  L-Aspartate <=> Oxaloacetate. L-Aspartate + 2-Oxoglutarate <=> Oxaloacetate + L-Glutamate (R00355, EC 2.6.1.1). Catalysed by aspartate aminotransferase: MCC_01210.
  L-Glutamate => L-Glutamine. ATP + L-Glutamate + Ammonia <=> ADP + Orthophosphate + L-Glutamine (R00253, EC 6.3.1.2). Catalysed by glutamine synthetase: MCC_04315.
  Glycine <=> L-Serine. 5,10-Methylenetetrahydrofolate + Glycine + H2O <=> Tetrahydrofolate + L-Serine (R00945, EC 2.1.2.1). Catalysed by glycine hydroxymethyltransferase: glyA (MCC_06910).
  L-Leucine <=> 4-Methyl-2-oxopentanoate. L-Leucine + 2-Oxoglutarate <=> 4-Methyl-2-oxopentanoate + L-Glutamate (R01090, EC 2.6.1.42). Catalysed by branched-chain amino acid aminotransferase: MCC_03880.

## Modules complete in this genome
  Citrate cycle, first carbon oxidation, oxaloacetate => 2-oxoglutarate (M00010)
